Lipopolysaccharide biosynthesis - Caballeronia sp. NK8
KEGG pathway cabk00540
Organism: Caballeronia sp. NK8 (Prokaryotes > Bacteria > Betaproteobacteria > Caballeronia)
Projected from a reference pathway through KEGG orthologs, so not all of it need apply to this organism.
Class: Metabolism > Glycan biosynthesis and metabolism

Lipopolysaccharide (LPS) is the major component of the outer membrane of Gram-negative bacteria consisting of three domains: a hydrophobic anchor called lipid A, a non-repeating core oligosaccharide (OS) and a repetitive glycan polymer called O-antigen or O-polysaccharide (O-PS). The enzymes for the biosynthesis of lipid A are well conserved among Gram-negative bacterial species. The core OS connecting lipid A with O-antigen is divided into inner and outer parts. Five core types, K-12 and R1-R4, are identified in Escherichia coli, with the common inner part composed of Kdo (ketodeoxyoctulosonic acid) and Hep (heptose) residues and the outer part made of various sugar residues. O-antigen is the most variable part used for serotyping of pathogenic Escherichia coli, where about 170 types are known. All three domains are involved in toxicity, pathogenicity, antimicrobial resistance and other activities.

KDO2-lipid A biosynthesis, Raetz pathway, LpxL-LpxM type (module M00060, partly present)
1. UDP-N-acetyl-alpha-D-glucosamine => UDP-3-O-(3-hydroxytetradecanoyl)-N-acetylglucosamine. (3R)-3-Hydroxytetradecanoyl-[acyl-carrier protein] + UDP-N-acetyl-alpha-D-glucosamine <=> Acyl-carrier protein + UDP-3-O-(3-hydroxytetradecanoyl)-N-acetylglucosamine (R04567, EC 2.3.1.129). Catalysed by UDP-N-acetylglucosamine acyltransferase: lpxA (NK8_11560).
2. UDP-3-O-(3-hydroxytetradecanoyl)-N-acetylglucosamine => UDP-3-O-(3-hydroxytetradecanoyl)-D-glucosamine. UDP-3-O-(3-hydroxytetradecanoyl)-N-acetylglucosamine + H2O <=> UDP-3-O-(3-hydroxytetradecanoyl)-D-glucosamine + Acetate (R04587, EC 3.5.1.108). Catalysed by UDP-3-O-[3-hydroxymyristoyl] N-acetylglucosamine deacetylase: NK8_24050.
3. UDP-3-O-(3-hydroxytetradecanoyl)-D-glucosamine => UDP-2,3-bis(3-hydroxytetradecanoyl)glucosamine. UDP-3-O-(3-hydroxytetradecanoyl)-D-glucosamine + (3R)-3-Hydroxytetradecanoyl-[acyl-carrier protein] <=> UDP-2,3-bis(3-hydroxytetradecanoyl)glucosamine + Acyl-carrier protein (R04550, EC 2.3.1.191). Catalysed by UDP-3-O-[3-hydroxymyristoyl] glucosamine N-acyltransferase: lpxD (NK8_11540).
4. UDP-2,3-bis(3-hydroxytetradecanoyl)glucosamine => Lipid X. UDP-2,3-bis(3-hydroxytetradecanoyl)glucosamine + H2O <=> UMP + Lipid X (R04549, EC 3.6.1.54). Catalysed by UDP-2,3-diacylglucosamine hydrolase: NK8_18080.
5. UDP-2,3-bis(3-hydroxytetradecanoyl)glucosamine + Lipid X => Lipid A disaccharide. UDP-2,3-bis(3-hydroxytetradecanoyl)glucosamine + Lipid X <=> UDP + Lipid A disaccharide (R04606, EC 2.4.1.182). Catalysed by lipid-A-disaccharide synthase: lpxB (NK8_11570).
6. Lipid A disaccharide => 2,3,2'3'-Tetrakis(3-hydroxytetradecanoyl)-D-glucosaminyl-1,6-beta-D-glucosamine 1,4'-bisphosphate. ATP + Lipid A disaccharide <=> ADP + 2,3,2'3'-Tetrakis(3-hydroxytetradecanoyl)-D-glucosaminyl-1,6-beta-D-glucosamine 1,4'-bisphosphate (R04657, EC 2.7.1.130). Catalysed by tetraacyldisaccharide 4'-kinase: NK8_22420.
7. 2,3,2'3'-Tetrakis(3-hydroxytetradecanoyl)-D-glucosaminyl-1,6-beta-D-glucosamine 1,4'-bisphosphate => 3-Deoxy-D-manno-octulosonyl-lipid IV(A). 2,3,2'3'-Tetrakis(3-hydroxytetradecanoyl)-D-glucosaminyl-1,6-beta-D-glucosamine 1,4'-bisphosphate + CMP-3-deoxy-D-manno-octulosonate <=> 3-Deoxy-D-manno-octulosonyl-lipid IV(A) + CMP (R04658, EC 2.4.99.12). Catalysed by 3-deoxy-D-manno-octulosonic-acid transferase: NK8_21340.
8. 3-Deoxy-D-manno-octulosonyl-lipid IV(A) => KDO2-lipid IVA. 3-Deoxy-D-manno-octulosonyl-lipid IV(A) + CMP-3-deoxy-D-manno-octulosonate <=> KDO2-lipid IVA + CMP (R05074, EC 2.4.99.13). Catalysed by 3-deoxy-D-manno-octulosonic-acid transferase: NK8_21340.
9. KDO2-lipid IVA => Lauroyl-KDO2-lipid IV(A). Dodecanoyl-[acyl-carrier protein] + KDO2-lipid IVA <=> Lauroyl-KDO2-lipid IV(A) + Acyl-carrier protein (R05146, EC 2.3.1.241). Catalysed by Kdo2-lipid IVA lauroyltransferase/acyltransferase: NK8_28370, NK8_39730.
10. Lauroyl-KDO2-lipid IV(A) => KDO2-lipid A. Reaction R05075. No gene is listed for this step.

Further reactions
* Lipid IVB => Deacyl-lipid IVB. Lipid IVB + H2O <=> Deacyl-lipid IVB + (R)-3-Hydroxymyristic acid (R12198, EC 3.1.1.-). Catalysed by lipid A 3-O-deacylase: NK8_02210.
* 2,3,2'3'-Tetrakis(3-hydroxytetradecanoyl)-D-glucosaminyl-1,6-beta-D-glucosamine 1,4'-bisphosphate => Deacyl-lipid IVA. 2,3,2'3'-Tetrakis(3-hydroxytetradecanoyl)-D-glucosaminyl-1,6-beta-D-glucosamine 1,4'-bisphosphate + H2O <=> Deacyl-lipid IVA + (R)-3-Hydroxymyristic acid (R12199, EC 3.1.1.-). Catalysed by lipid A 3-O-deacylase: NK8_02210.
* Octadecanoyl-[acyl-carrier protein] + H. pylori KDO2-lipid IVA <=> Stearoyl-KDO2-lipid IVA + Acyl-carrier protein (R12193, EC 2.3.1.-). Catalysed by Kdo2-lipid IVA lauroyltransferase/acyltransferase: NK8_28370, NK8_39730.
* 3-Deoxy-D-manno-octulosonyl-lipid IV(A) + CMP-3-deoxy-D-manno-octulosonate <=> Di[3-deoxy-D-manno-octulosonyl]-lipid IV(A) + CMP (R06285, EC 2.4.99.13). Catalysed by 3-deoxy-D-manno-octulosonic-acid transferase: NK8_21340.

Other genes on the map
* waaC (NK8_21360): lipopolysaccharide heptosyltransferase I [K02841; EC 2.4.99.23]
* waaC (NK8_37480): lipopolysaccharide heptosyltransferase I [K02841; EC 2.4.99.23]
* waaF (NK8_05270): lipopolysaccharide heptosyltransferase II [K02843; EC 2.4.99.24]

Compounds on the reference map, across all species
UDP-N-acetyl-alpha-D-glucosamine; Acyl-carrier protein; 3-Deoxy-D-manno-octulosonate; Octadecanoyl-[acyl-carrier protein]; CMP-3-deoxy-D-manno-octulosonate; UDP-2,3-bis(3-hydroxytetradecanoyl)glucosamine; UDP-3-O-(3-hydroxytetradecanoyl)-N-acetylglucosamine; Lipid X; 2,3,2'3'-Tetrakis(3-hydroxytetradecanoyl)-D-glucosaminyl-1,6-beta-D-glucosamine 1,4'-bisphosphate; Lipid A disaccharide; Dodecanoyl-[acyl-carrier protein]; Tetradecanoyl-[acp]; UDP-3-O-(3-hydroxytetradecanoyl)-D-glucosamine; 3-Deoxy-D-manno-octulosonyl-lipid IV(A); KDO2-lipid IVA; KDO2-lipid A; Lauroyl-KDO2-lipid IV(A); ADP-L-glycero-beta-D-manno-heptose; Undecaprenyl phosphate alpha-L-Ara4N; 4-O-Phospho-alpha-Kdo-(2->6)-lipid IVA; Lipid IIA; alpha-Kdo-(2->4)-alpha-Kdo-(2->6)-[4-P-L-Ara4N]-lipid A; (9Z)-Hexadec-9-enoyl-KDO2-lipid IV(A); KDO2-lipid A 1-diphosphate; PEtN-KDO2-lipid A; KDO2-lipid A 1-(2-aminoethyl diphosphate); KDO2-lipid A 1,4'-bis(2-aminoethyl diphosphate); Lipid IVB; Deacyl-lipid IVB; Deacyl-lipid IVA; H. pylori KDO2-lipid A; Palmitoleoyl-myristoyl-KDO2-lipid A; 3'-O-Deacylated KDO2-lipid A; C16-KDO2-lipid A; 1-Dephospho-KDO2-lipid A; 1-PEtN-KDO2-lipid A; 1-PEtN-KDO-lipid A; 4'-Dephosphorylated 1-PEtN-KDO-lipid A; H. pylori KDO-lipid A; Stearoyl-KDO2-lipid IVA; Lipid IIB; (S)-2-Hydroxymyristate-modified lipid A; H. pylori KDO2-lipid IVA

Related pathways
* Amino sugar and nucleotide sugar metabolism; Biosynthesis of various nucleotide sugars
